# Oxidative phosphorylation - Actinomyces sp. 432
KEGG pathway actz00190
Organism: Actinomyces sp. 432 (Prokaryotes > Bacteria > Actinomycetota > Actinomyces)
Projected from a reference pathway through KEGG orthologs, so not all of it need apply to this organism.
Only part of this genome's gene assignments is listed here.
Class: Metabolism > Energy metabolism

[Reactions]
- Succinate + Quinone => Fumarate + Hydroquinone. Quinone + Succinate <=> Hydroquinone + Fumarate (R02164, EC 1.3.5.1). Catalysed by succinate dehydrogenase flavoprotein subunit: sdhA (CWT12_03005); succinate dehydrogenase iron-sulfur subunit: CWT12_03000, CWT12_10165; succinate dehydrogenase cytochrome b subunit: CWT12_03010, CWT12_10175.
- Ubiquinone + NADH + H+ => Ubiquinol + NAD+. Ubiquinone + NADH + H+ + 4 H+ <=> Ubiquinol + NAD+ + 4 H+ (R11945, EC 7.1.1.2). Catalysed by NADH-quinone oxidoreductase subunit M: CWT12_09545.

[Other genes on the map]
- cydB (CWT12_03850): cytochrome bd ubiquinol oxidase subunit II [K00426; EC 7.1.1.7]
- atpB (CWT12_09700): F-type H+-transporting ATPase subunit a [K02108]
- atpE (CWT12_09695): F-type H+-transporting ATPase subunit c [K02110]
- atpD (CWT12_09670): F-type H+/Na+-transporting ATPase subunit beta [K02112; EC 7.1.2.2, 7.2.2.1]

[Modules complete in this genome]
- NADH:quinone oxidoreductase, prokaryotes (M00144)
